staphyloxanthin biosynthesis in an organism or community that the file does not name
Subsystem of M_xanthus_model_V4 (BondonMickael/M_xanthus-E_coli-Predation), a genome-scale metabolic model of an organism or community that the file does not name. It holds 3 reactions and 1 gene.
The model file names no subsystems; reactions are grouped by the subsystem or pathway that their identifiers have in BiGG, VMH, KEGG or MetaCyc, so a group may be only a fragment of its pathway.

reaction | equation | compartment | EC | gene rule | PMID
4,4'-diapophytoene:FAD oxidoreductase [c] | 4,4'-Diaponeurosporene + FADH2 → 4,4'-Diapo-zeta-carotene + FAD + H+ | cytosol | 1.3.8.2 | MXAN_7517 | -
4,4'-diapophytoene:FAD oxidoreductase [c] | 4,4'-Diapo-zeta-carotene + FADH2 → 4,4'-Diapophytofluene + FAD + H+ | cytosol | 1.3.8.2 | MXAN_7517 | -
4,4'-diapophytoene:FAD oxidoreductase [c] | 4,4'-Diapophytofluene + FADH2 → Dehydrosqualene + FAD + H+ | cytosol | 1.3.8.2 | MXAN_7517 | -